One subsystem of Acinetobacter_baumannii_ATCC_17978_SEED_model (yw595/SEED), a genome-scale metabolic model of Acinetobacter baumannii ATCC 17978: 32 reactions and 18 genes.

1. (3R)-3-Hydroxybutanoyl-[acyl-carrier-protein] hydro-lyase, EC 2.3.1.85
   (R)-3-Hydroxydecanoyl-[acyl-carrier protein] ⇌ H2O + (2E)-Decenoyl-[acp]  (cytosol)
   Genes: peg.2056

2. Decanoyl-[acyl-carrier protein]:malonyl-CoA, EC 1.3.1.9
   NADH + H+ + (2E)-Decenoyl-[acp] → NAD + Decanoyl-ACP  (cytosol)
   Genes: peg.534

3. Decanoyl-[acyl-carrier protein]:malonyl-[acyl-carrier-protein], EC 2.3.1.41
   H+ + Decanoyl-ACP + Malonyl-acyl-carrierprotein- → CO2 + 3-oxododecanoyl-acp + ACP  (cytosol)
   Genes: (peg.107) or (peg.1250) or (peg.885 and peg.886)

4. (3R)-3-Hydroxydodecanoyl-[acyl-carrier-protein]:NADP+ oxidoreductase, EC 1.1.1.100
   NADP + D-3-Hydroxydodecanoyl-[acp] ⇌ NADPH + H+ + 3-oxododecanoyl-acp  (cytosol)
   Genes: (peg.1952) or (peg.2171) or (peg.844) or (peg.981) or (peg.995)

5. acetyl-CoA:[acyl-carrier-protein] S-acetyltransferase, EC 2.3.1.180
   Acetyl-CoA + ACP ⇌ CoA + Acetyl-ACP  (cytosol)
   Genes: peg.1250

6. Acyl-[acyl-carrier-protein]:malonyl-[acyl-carrier-protein], EC 2.3.1.41
   H+ + Malonyl-acyl-carrierprotein- + Acetyl-ACP → CO2 + Acetoacetyl-ACP + ACP  (cytosol)
   Genes: (peg.107) or (peg.1250) or (peg.885 and peg.886)

7. (3R)-3-Hydroxybutanoyl-[acyl-carrier protein]:NADP+ oxidoreductase, EC 1.1.1.100
   NADP + (R)-3-Hydroxybutanoyl-[acyl-carrier protein] ⇌ NADPH + H+ + Acetoacetyl-ACP  (cytosol)
   Genes: (peg.1952) or (peg.2171) or (peg.844) or (peg.981) or (peg.995)

8. malonyl-ACP:[acyl-carrier-protein] transferase, EC 2.3.1.39
   Malonyl-CoA + ACP ⇌ CoA + Malonyl-acyl-carrierprotein-  (cytosol)
   Genes: peg.843

9. butyryl-[acyl-carrier protein]:malonyl-[acyl-carrier-protein], EC 2.3.1.41
   H+ + Butyryl-ACP + Malonyl-acyl-carrierprotein- → CO2 + 3-Oxohexanoyl-[acp] + ACP  (cytosol)
   Genes: (peg.107) or (peg.1250) or (peg.885 and peg.886)

10. (3R)-3-Hydroxyhexanoyl-[acyl-carrier-protein]:NADP+ oxidoreductase, EC 1.1.1.100
   NADP + D-3-Hydroxyhexanoyl-[acp] ⇌ NADPH + H+ + 3-Oxohexanoyl-[acp]  (cytosol)
   Genes: (peg.1952) or (peg.2171) or (peg.844) or (peg.981) or (peg.995)

11. Tetradecanoyl-[acyl-carrier protein]:malonyl-[acyl-carrier-protein], EC 2.3.1.41
   H+ + Myristoyl-ACP + Malonyl-acyl-carrierprotein- → CO2 + 3-oxohexadecanoyl-acp + ACP  (cytosol)
   Genes: (peg.107) or (peg.1250) or (peg.885 and peg.886)

12. (3R)-3-Hydroxypalmitoyl-[acyl-carrier-protein]:NADP+ oxidoreductase, EC 1.1.1.100
   NADP + R-3-hydroxypalmitoyl-acyl-carrierprotein- ⇌ NADPH + H+ + 3-oxohexadecanoyl-acp  (cytosol)
   Genes: (peg.1952) or (peg.2171) or (peg.844) or (peg.981) or (peg.995)

13. hexanoyl-[acyl-carrier protein]:malonyl-[acyl-carrier-protein], EC 2.3.1.41
   H+ + Hexanoyl-ACP + Malonyl-acyl-carrierprotein- → CO2 + 3-oxooctanoyl-acp + ACP  (cytosol)
   Genes: (peg.107) or (peg.1250) or (peg.885 and peg.886)

14. (3R)-3-Hydroxyoctanoyl-[acyl-carrier-protein]:NADP+ oxidoreductase, EC 1.1.1.100
   NADP + (R)-3-Hydroxyoctanoyl-[acyl-carrier protein] ⇌ NADPH + H+ + 3-oxooctanoyl-acp  (cytosol)
   Genes: (peg.1952) or (peg.2171) or (peg.844) or (peg.981) or (peg.995)

15. dodecanoyl-[acyl-carrier-protein]:malonyl-[acyl-carrier-protein], EC 2.3.1.41
   H+ + Dodecanoyl-ACP + Malonyl-acyl-carrierprotein- → CO2 + 3-oxotetradecanoyl-acp + ACP  (cytosol)
   Genes: (peg.107) or (peg.1250) or (peg.885 and peg.886)

16. (3R)-3-Hydroxytetradecanoyl-[acyl-carrier-protein]:NADP+, EC 1.1.1.100
   NADP + HMA ⇌ NADPH + H+ + 3-oxotetradecanoyl-acp  (cytosol)
   Genes: (peg.1952) or (peg.2171) or (peg.844) or (peg.981) or (peg.995)

17. Octanoyl-[acyl-carrier protein]:malonyl-[acyl-carrier-protein], EC 2.3.1.41
   H+ + Octanoyl-ACP + Malonyl-acyl-carrierprotein- → CO2 + 3-oxodecanoyl-acp + ACP  (cytosol)
   Genes: (peg.107) or (peg.1250) or (peg.885 and peg.886)

18. (3R)-3-Hydroxydecanoyl-[acyl-carrier-protein]:NADP+ oxidoreductase, EC 1.1.1.100
   NADP + (R)-3-Hydroxydecanoyl-[acyl-carrier protein] ⇌ NADPH + H+ + 3-oxodecanoyl-acp  (cytosol)
   Genes: (peg.1952) or (peg.2171) or (peg.844) or (peg.981) or (peg.995)

19. (3R)-3-Hydroxybutanoyl-[acyl-carrier-protein] hydro-lyase, EC 2.3.1.85
   D-3-Hydroxyhexanoyl-[acp] ⇌ H2O + (2E)-Hexenoyl-[acp]  (cytosol)
   Genes: peg.2056

20. Hexanoyl-[acyl-carrier protein]:malonyl-CoA, EC 1.3.1.9
   NADH + H+ + (2E)-Hexenoyl-[acp] → NAD + Hexanoyl-ACP  (cytosol)
   Genes: peg.534

21. (3R)-3-Hydroxypalmitoyl-[acyl-carrier-protein] hydro-lyase, EC 2.3.1.85
   HMA ⇌ H2O + (2E)-Tetradecenoyl-[acp]  (cytosol)
   Genes: peg.2056

22. Tetradecanoyl-[acyl-carrier protein]:malonyl-CoA, EC 1.3.1.9
   NADH + H+ + (2E)-Tetradecenoyl-[acp] → NAD + Myristoyl-ACP  (cytosol)
   Genes: peg.534

23. (3R)-3-Hydroxybutanoyl-[acyl-carrier-protein] hydro-lyase, EC 2.3.1.85
   (R)-3-Hydroxyoctanoyl-[acyl-carrier protein] ⇌ H2O + (2E)-Octenoyl-[acp]  (cytosol)
   Genes: peg.2056

24. Octanoyl-[acyl-carrier protein]:malonyl-CoA, EC 1.3.1.9
   NADH + H+ + (2E)-Octenoyl-[acp] → NAD + Octanoyl-ACP  (cytosol)
   Genes: peg.534

25. (3R)-3-Hydroxypalmitoyl-[acyl-carrier-protein] hydro-lyase, EC 2.3.1.85
   R-3-hydroxypalmitoyl-acyl-carrierprotein- ⇌ H2O + (2E)-Hexadecenoyl-[acp]  (cytosol)
   Genes: peg.2056

26. Hexadecanoyl-[acyl-carrier protein]:malonyl-CoA, EC 1.3.1.9
   NADH + H+ + (2E)-Hexadecenoyl-[acp] → NAD + hexadecanoyl-acp  (cytosol)
   Genes: peg.534

27. (3R)-3-Hydroxybutanoyl-[acyl-carrier-protein] hydro-lyase, EC 4.2.1.58
   (R)-3-Hydroxybutanoyl-[acyl-carrier protein] ⇌ H2O + But-2-enoyl-[acyl-carrier protein]  (cytosol)
   Genes: peg.2056

28. Butyryl-[acyl-carrier protein]:malonyl-CoA, EC 1.3.1.9
   NADH + H+ + But-2-enoyl-[acyl-carrier protein] → NAD + Butyryl-ACP  (cytosol)
   Genes: peg.534

29. (3R)-3-Hydroxybutanoyl-[acyl-carrier-protein] hydro-lyase, EC 2.3.1.85
   D-3-Hydroxydodecanoyl-[acp] ⇌ H2O + (2E)-Dodecenoyl-[acp]  (cytosol)
   Genes: peg.2056

30. Dodecanoyl-[acyl-carrier protein]:malonyl-CoA, EC 1.3.1.9
   NADH + H+ + (2E)-Dodecenoyl-[acp] → NAD + Dodecanoyl-ACP  (cytosol)
   Genes: peg.534

31. Acetyl-CoA:carbon-dioxide ligase (ADP-forming), EC 6.4.1.2
   Acetyl-CoA + Carboxybiotin-carboxyl-carrier protein ⇌ Malonyl-CoA + Holo-[carboxylase]  (cytosol)
   Genes: peg.2966 and peg.607

32. biotin-carboxyl-carrier-protein:carbon-dioxide ligase (ADP-forming), EC 6.3.4.14
   ATP + H2CO3 + Holo-[carboxylase] ⇌ ADP + Phosphate + H+ + Carboxybiotin-carboxyl-carrier protein  (cytosol)
   Genes: (peg.1319 and peg.820) or (peg.2100 and peg.2101 and peg.820)

Subsystem: Fatty Acid Biosynthesis FASII